Biosynthesis of cofactors - Pseudomonas sp. 31-12
KEGG pathway pssz01240
Organism: Pseudomonas sp. 31-12 (Prokaryotes > Bacteria > other Gammaproteobacteria > Pseudomonas)
Derived from the reference map by orthology, which does not show that the pathway is active here.
Only part of this genome's gene assignments is listed here.
Class: Pathway map

Biotin biosynthesis, pimeloyl-ACP/CoA => biotin (module M00123, partly present):
(1) Pimeloyl-[acyl-carrier protein] => 8-Amino-7-oxononanoate. Pimeloyl-[acyl-carrier protein] + L-Alanine <=> 8-Amino-7-oxononanoate + Acyl-carrier protein + CO2 (R10124, EC 2.3.1.47). Catalysed by 8-amino-7-oxononanoate synthase: bioF (DJ564_29910).
(2) New starting compound: Pimeloyl-CoA => 8-Amino-7-oxononanoate. Pimeloyl-CoA + L-Alanine <=> 8-Amino-7-oxononanoate + CoA + CO2 (R03210, EC 2.3.1.47). Catalysed by 8-amino-7-oxononanoate synthase: bioF.
(3) 8-Amino-7-oxononanoate => 7,8-Diaminononanoate. Reaction R03231.
(4) 7,8-Diaminononanoate => Dethiobiotin. ATP + 7,8-Diaminononanoate + CO2 <=> ADP + Orthophosphate + Dethiobiotin (R03182, EC 6.3.3.3). Catalysed by dethiobiotin synthetase: bioD (DJ564_29895).
(5) Dethiobiotin => Biotin. Dethiobiotin + Sulfur donor + 2 S-Adenosyl-L-methionine + 2 e- + 2 H+ <=> Biotin + 2 L-Methionine + 2 5'-Deoxyadenosine (R01078, EC 2.8.1.6). Catalysed by biotin synthase: bioB (DJ564_29920).

Further reactions:
  Uroporphyrinogen III => Precorrin 2. 2 S-Adenosyl-L-methionine + Uroporphyrinogen III <=> 2 S-Adenosyl-L-homocysteine + Precorrin 2 (R03194, EC 2.1.1.107). Catalysed by uroporphyrin-III C-methyltransferase / precorrin-2 dehydrogenase / sirohydrochlorin ferrochelatase: cobA (DJ564_12370); uroporphyrin-III C-methyltransferase: cobA (DJ564_10410).
  Precorrin 2 => Sirohydrochlorin. Precorrin 2 + NAD+ <=> Sirohydrochlorin + NADH + H+ (R03947, EC 1.3.1.76). Catalysed by uroporphyrin-III C-methyltransferase / precorrin-2 dehydrogenase / sirohydrochlorin ferrochelatase: cobA.
  Cobalt-factor III => Cobalt-precorrin 4. S-Adenosyl-L-methionine + Cobalt-factor III + Reduced acceptor <=> S-Adenosyl-L-homocysteine + Cobalt-precorrin 4 + Acceptor (R11580, EC 2.1.1.272). Catalysed by cobalt-precorrin 5A hydrolase / cobalt-factor III methyltransferase / precorrin-3B C17-methyltransferase: cobJ (DJ564_04140).
  Cobalt-precorrin 4 => Cobalt-precorrin 5A. Cobalt-precorrin 4 + S-Adenosyl-L-methionine <=> Cobalt-precorrin 5A + S-Adenosyl-L-homocysteine (R05810, EC 2.1.1.271). Catalysed by precorrin-4/cobalt-precorrin-4 C11-methyltransferase: cobM (DJ564_18140).
  Cobalt-precorrin 5A => Cobalt-precorrin 5B. Cobalt-precorrin 5A + H2O <=> Cobalt-precorrin 5B + Acetaldehyde (R07772, EC 3.7.1.12). Catalysed by cobalt-precorrin 5A hydrolase / cobalt-factor III methyltransferase / precorrin-3B C17-methyltransferase: cobJ.
  Precorrin 3B => Precorrin 4. S-Adenosyl-L-methionine + Precorrin 3B <=> S-Adenosyl-L-homocysteine + Precorrin 4 (R05180, EC 2.1.1.131). Catalysed by cobalt-precorrin 5A hydrolase / cobalt-factor III methyltransferase / precorrin-3B C17-methyltransferase: cobJ.
  Precorrin 4 => Precorrin 5. S-Adenosyl-L-methionine + Precorrin 4 <=> S-Adenosyl-L-homocysteine + Precorrin 5 (R05181, EC 2.1.1.133). Catalysed by precorrin-4/cobalt-precorrin-4 C11-methyltransferase: cobM.
  Coproporphyrinogen III => Protoporphyrinogen IX. Coproporphyrinogen III + 2 S-Adenosyl-L-methionine <=> Protoporphyrinogen IX + 2 CO2 + 2 L-Methionine + 2 5'-Deoxyadenosine (R06895, EC 1.3.98.3). Catalysed by oxygen-independent coproporphyrinogen III oxidase: hemN (DJ564_10640).
  Malonyl-[acyl-carrier protein] => Malonyl-[acp] methyl ester. S-Adenosyl-L-methionine + Malonyl-[acyl-carrier protein] <=> S-Adenosyl-L-homocysteine + Malonyl-[acp] methyl ester (R09543, EC 2.1.1.197). Catalysed by malonyl-CoA O-methyltransferase: bioC (DJ564_29900).
  GTP => 2,5-Diamino-6-(5-phospho-D-ribosylamino)pyrimidin-4(3H)-one. GTP + 4 H2O <=> Formate + 2,5-Diamino-6-(5-phospho-D-ribosylamino)pyrimidin-4(3H)-one + 2 Orthophosphate (R00425, EC 3.5.4.25). Catalysed by GTP cyclohydrolase II: ribA (DJ564_29005); 3,4-dihydroxy 2-butanone 4-phosphate synthase / GTP cyclohydrolase II: ribB (DJ564_29035).
  D-Ribulose 5-phosphate => L-3,4-Dihydroxybutan-2-one 4-phosphate. D-Ribulose 5-phosphate <=> L-3,4-Dihydroxybutan-2-one 4-phosphate + Formate (R07281, EC 4.1.99.12). Catalysed by 3,4-dihydroxy 2-butanone 4-phosphate synthase / GTP cyclohydrolase II: ribB.
  Thiamin monophosphate => Thiamin diphosphate. ATP + Thiamin monophosphate <=> ADP + Thiamin diphosphate (R00617, EC 2.7.4.16). Catalysed by thiamine-monophosphate kinase: thiL (DJ564_29020).
  Cob(II)yrinate a,c diamide => Adenosyl cobyrinate a,c diamide. 2 ATP + 2 Cob(II)yrinate a,c diamide + [Reduced NADPH---hemoprotein reductase] <=> 2 Triphosphate + 2 Adenosyl cobyrinate a,c diamide + [Oxidized NADPH---hemoprotein reductase] (R12184, EC 2.5.1.17). Catalysed by cob(I)alamin adenosyltransferase: cobO (DJ564_09710).
  Deamino-NAD+ => NAD+. ATP + Deamino-NAD+ + Ammonia <=> AMP + Diphosphate + NAD+ (R00189, EC 6.3.1.5). Catalysed by NAD+ synthase: nadE (DJ564_03805).
  Glycine => Iminoglycine. Glycine + Oxygen <=> Iminoglycine + Hydrogen peroxide (R07463, EC 1.4.3.19). Catalysed by glycine oxidase: thiO (DJ564_28100).
  Sirohydrochlorin => Siroheme. Siroheme + 2 H+ <=> Fe2+ + Sirohydrochlorin (R02864, EC 4.99.1.4). Catalysed by uroporphyrin-III C-methyltransferase / precorrin-2 dehydrogenase / sirohydrochlorin ferrochelatase: cobA.
  7,8-Dihydroneopterin => 6-(Hydroxymethyl)-7,8-dihydropterin. 7,8-Dihydroneopterin <=> Glycolaldehyde + 6-(Hydroxymethyl)-7,8-dihydropterin (R03504, EC 4.1.2.25). Catalysed by 7,8-dihydroneopterin aldolase/epimerase/oxygenase: folB (DJ564_29740).
  6-(Hydroxymethyl)-7,8-dihydropterin => Dihydropteroate. 6-(Hydroxymethyl)-7,8-dihydropterin + 4-Aminobenzoate <=> Dihydropteroate + H2O (R03066, EC 2.5.1.15). Catalysed by dihydropteroate synthase: folP (DJ564_04975).
  6-Hydroxymethyl-7,8-dihydropterin diphosphate => Dihydropteroate. 6-Hydroxymethyl-7,8-dihydropterin diphosphate + 4-Aminobenzoate <=> Diphosphate + Dihydropteroate (R03067, EC 2.5.1.15). Catalysed by dihydropteroate synthase: folP.
  D-Erythrose 4-phosphate <=> 4-Phospho-D-erythronate. D-Erythrose 4-phosphate + NAD+ + H2O <=> 4-Phospho-D-erythronate + NADH + H+ (R01825, EC 1.2.1.72). Catalysed by D-erythrose 4-phosphate dehydrogenase: epd (DJ564_30385).
  Pyridoxine phosphate => Pyridoxal phosphate. Pyridoxine phosphate + Oxygen <=> Hydrogen peroxide + Pyridoxal phosphate (R00278, EC 1.4.3.5). Catalysed by pyridoxamine 5'-phosphate oxidase: pdxH (DJ564_07360).
  3-Methyl-2-oxobutanoic acid => 2-Dehydropantoate. 5,10-Methylenetetrahydrofolate + 3-Methyl-2-oxobutanoic acid + H2O <=> Tetrahydrofolate + 2-Dehydropantoate (R01226, EC 2.1.2.11). Catalysed by 3-methyl-2-oxobutanoate hydroxymethyltransferase: panB (DJ564_27895).
  L-Glutamine => Carbamoyl phosphate. 2 ATP + L-Glutamine + HCO3- + H2O <=> 2 ADP + Orthophosphate + L-Glutamate + Carbamoyl phosphate (R00575, EC 6.3.5.5). Catalysed by carbamoyl-phosphate synthase large subunit: carB (DJ564_04945).
  Carbamoyl phosphate => N-Carbamoyl-L-aspartate. Carbamoyl phosphate + L-Aspartate <=> Orthophosphate + N-Carbamoyl-L-aspartate (R01397, EC 2.1.3.2). Catalysed by aspartate carbamoyltransferase catalytic subunit: pyrB (DJ564_30655).
  (R)-Pantoate + beta-Alanine => Pantothenate. ATP + (R)-Pantoate + beta-Alanine <=> AMP + Diphosphate + Pantothenate (R02473, EC 6.3.2.1). Catalysed by pantoate--beta-alanine ligase: DJ564_27900.
  (8S)-3',8-Cyclo-7,8-dihydroguanosine 5'-triphosphate => Precursor Z. (8S)-3',8-Cyclo-7,8-dihydroguanosine 5'-triphosphate + H2O <=> Precursor Z + Diphosphate (R11372, EC 4.6.1.17). Catalysed by cyclic pyranopterin monophosphate synthase: moaC (DJ564_06025).
  Molybdopterin => Adenylated molybdopterin. ATP + Molybdopterin <=> Diphosphate + Adenylated molybdopterin (R09726, EC 2.7.7.75). Catalysed by molybdopterin adenylyltransferase: moaB (DJ564_22900).
  8-Amino-7-(carboxyamino)nonanoate => Dethiobiotin. 8-Amino-7-(carboxyamino)nonanoate + ATP <=> Dethiobiotin + ADP + Orthophosphate (R12934, EC 6.3.3.3). Catalysed by dethiobiotin synthetase: bioD.
  UTP => CTP. ATP + UTP + Ammonia <=> ADP + Orthophosphate + CTP (R00571, EC 6.3.4.2). Catalysed by CTP synthase: pyrG (DJ564_06880).
  UTP => CTP. ATP + UTP + L-Glutamine + H2O <=> ADP + Orthophosphate + CTP + L-Glutamate (R00573, EC 6.3.4.2). Catalysed by CTP synthase: pyrG.
  gamma-L-Glutamyl-L-cysteine => Glutathione. ATP + gamma-L-Glutamyl-L-cysteine + Glycine <=> ADP + Orthophosphate + Glutathione (R00497, EC 6.3.2.3). Catalysed by glutathione synthase: DJ564_30630.
  Chorismate => 4-Amino-4-deoxychorismate. Chorismate + L-Glutamine <=> 4-Amino-4-deoxychorismate + L-Glutamate (R01716, EC 2.6.1.85). Catalysed by para-aminobenzoate synthetase component I: pabB (DJ564_10310).
  7,8-Dihydroneopterin 3'-triphosphate => 6-Pyruvoyltetrahydropterin. 7,8-Dihydroneopterin 3'-triphosphate <=> 6-Pyruvoyltetrahydropterin + Triphosphate (R04286, EC 4.2.3.12). Catalysed by 6-pyruvoyltetrahydropterin/6-carboxytetrahydropterin synthase: queD (DJ564_22040).
  Enzyme N6-(dihydrolipoyl)lysine <=> Enzyme N6-(lipoyl)lysine. Enzyme N6-(dihydrolipoyl)lysine + NAD+ <=> Enzyme N6-(lipoyl)lysine + NADH + H+ (R07618, EC 1.8.1.4). Catalysed by dihydrolipoyl dehydrogenase: lpdA (DJ564_00750), lpdA (DJ564_09575), lpdA (DJ564_13950).
  Nicotinate => Nicotinate D-ribonucleotide. Nicotinate D-ribonucleotide + Diphosphate + ADP + Orthophosphate <=> Nicotinate + 5-Phospho-alpha-D-ribose 1-diphosphate + ATP + H2O + H+ (R01724, EC 6.3.4.21). Catalysed by nicotinate phosphoribosyltransferase: pncB (DJ564_03810).
  Cob(I)alamin => Cobamide coenzyme. ATP + Cob(I)alamin <=> Triphosphate + Cobamide coenzyme (R01492, EC 2.5.1.17). Catalysed by cob(I)alamin adenosyltransferase: cobO.
  Reduced FMN => Dimethylbenzimidazole. Reduced FMN + Oxygen <=> Dimethylbenzimidazole + D-Erythrose 4-phosphate + H2O (R09083, EC 1.13.11.79). Catalysed by 5,6-dimethylbenzimidazole synthase: bluB (DJ564_09720).

Other genes on the map:
  folK (DJ564_27890): 2-amino-4-hydroxy-6-hydroxymethyldihydropteridine diphosphokinase [K00950; EC 2.7.6.3]
  folK (DJ564_29735): 2-amino-4-hydroxy-6-hydroxymethyldihydropteridine diphosphokinase [K00950; EC 2.7.6.3]

Modules complete in this genome:
  Pimeloyl-ACP biosynthesis, BioC-BioH pathway, malonyl-ACP => pimeloyl-ACP (M00572)
